Cell wall biosynthesis in Enterococcus faecalis B3286
Subsystem of AGORA2 Enterococcus faecalis B3286, a genome-scale metabolic model of Enterococcus faecalis B3286, version 2.01. It holds 64 reactions and 29 genes.

1. CDP-glycerol polyglycerophosphate glycerophosphotransferase (CDPGLYCGPT)
   N-Acetyl-beta-D-mannosaminyl-1,4-N-acetyl-D- glucosaminyldiphosphoundecaprenol + 45 CDPglycerol <=> 45 CMP + 45 H+ + Prenol-45n teichoic acid  (cytosol)
   Genes: SQ1_RS09955 and SQ1_RS16030

2. D-alanine-polyphosphoribitol ligase (ALAPGPL)
   45 D-alanine + 45 ATP + Prenol-45n teichoic acid => 45 AMP + 45 H2O + 45 Diphosphate + Prenol-45n teichoic acid-alanine substituted  (cytosol)
   Genes: SQ1_RS17040 and SQ1_RS17035 and SQ1_RS17030 and SQ1_RS17045

3. Teichoic acid D-alanine substituted export (TECAAE)
   Peptidoglycan polymer (n-1 subunits) + Prenol-45n teichoic acid-alanine substituted <=> glycerol teichoic acid (n=45), linked, D-ala substituted + Undecaprenyl phosphate  (cytosol)
   Genes: (SQ1_RS14805 or SQ1_RS15995) and (SQ1_RS14810 or SQ1_RS15990)

4. UDP-N-acetylglucosamine:undecaprenylphosphate N-acetylglucosamine -1-phosphate transferase (ACGAMT), EC 2.7.8.33
   UDP-N-acetyl-alpha-D-glucosamine(2-) + Undecaprenyl phosphate => UMP + Undecaprenyl diphospho N-acetyl-glucosamine  (cytosol)
   Genes: SQ1_RS14870

5. Minor teichoic acid synthesis (n=30) (TECA4S)
   H2O + 30 UDP-N-acetyl-D-galactosamine(2-) + 30 UDPglucose <=> minor teichoic acid (acetylgalactosamine glucose phosphate, n=30) + 30 UDP + 30 UMP  (cytosol)

6. phospho-N-acetylmuramoyl-pentapeptide-transferase (gamma-glutamate) (PAPPT2), EC 2.7.8.13
   UDP-N-acetylmuramoyl-L-alanyl-gamma-D-glutamyl-L-lysyl-D-alanyl-D-alanine + Undecaprenyl phosphate => Undecaprenyl-diphospho-N-acetylmuramoyl-L-alanyl-gamma-D-glutamyl-L-lysyl-D-alanyl-D-alanine + UMP  (cytosol)
   Genes: SQ1_RS08995

7. UDP-N-acetylglucosamine-N-acetylmuramyl-(pentapeptide)pyrophosphoryl-undecaprenol N-acetylglucosamine transferase (UAGPT2), EC 2.4.1.227
   Undecaprenyl-diphospho-N-acetylmuramoyl-L-alanyl-gamma-D-glutamyl-L-lysyl-D-alanyl-D-alanine + UDP-N-acetyl-alpha-D-glucosamine(2-) => H+ + Undecaprenyl-diphospho-N-acetylmuramoyl-(N-acetylglucosamine)-L-alanyl-gamma-D-glutamyl-L-lysyl-D-alanyl-D-alanine + UDP  (cytosol)
   Genes: SQ1_RS09005

8. glutamine synthetase (uaaGgla) (GLNSP2), EC 6.3.1.2
   ATP + Ammonium + Undecaprenyl-diphospho-N-acetylmuramoyl-(N-acetylglucosamine)-L-alanyl-gamma-D-glutamyl-L-lysyl-D-alanyl-D-alanine => ADP + H+ + phosphate + Undecaprenyl-diphospho-N-acetylmuramoyl-(N-acetylglucosamine)-L-alanyl-D-isoglutaminyl-L-lysyl-D-alanyl-D-alanine  (cytosol)
   Genes: SQ1_RS14695

9. phospho-N-acetylmuramoyl-pentapeptide-transferase (meso-2,6-diaminopimelate) (PAPPT3), EC 2.7.8.13
   Undecaprenyl phosphate + UDP-N-acetylmuramoyl-L-alanyl-D-glutamyl-meso-2,6-diaminopimeloyl-D-alanyl-D-alanine => Undecaprenyl-diphospho-N-acetylmuramoyl-L-alanyl-D-glutamyl-meso-2,6-diaminopimeloyl-D-alanyl-D-alanine + UMP  (cytosol)
   Genes: SQ1_RS08995

10. UDP-N-acetylglucosamine-N-acetylmuramyl-(pentapeptide)pyrophosphoryl-undecaprenol N-acetylglucosamine transferase (UAGPT3), EC 2.4.1.227
   UDP-N-acetyl-alpha-D-glucosamine(2-) + Undecaprenyl-diphospho-N-acetylmuramoyl-L-alanyl-D-glutamyl-meso-2,6-diaminopimeloyl-D-alanyl-D-alanine => H+ + Undecaprenyl-diphospho-N-acetylmuramoyl-(N-acetylglucosamine)-L-ala-D-glu-meso-2,6-diaminopimeloyl-D-ala-D-ala + UDP  (cytosol)
   Genes: SQ1_RS09005

11. glutamine synthetase (uaagmda) (GLNSP3), EC 6.3.1.2
   ATP + Ammonium + Undecaprenyl-diphospho-N-acetylmuramoyl-(N-acetylglucosamine)-L-ala-D-glu-meso-2,6-diaminopimeloyl-D-ala-D-ala => ADP + H+ + phosphate + Undecaprenyl-diphospho-N-acetylmuramoyl-(N-acetylglucosamine)-L-alanyl-D-glutaminyl-meso-2,6-diaminopimeloyl-D-alanyl-D-alanine  (cytosol)
   Genes: SQ1_RS14695

12. Peptidoglycan subunit synthesis (PEPGLY)
   Peptidoglycan polymer (n-1 subunits) + H+ + Undecaprenyl-diphospho-N-acetylmuramoyl-(N-acetylglucosamine)-L-ala-D-glu-meso-2,6-diaminopimeloyl-D-ala-D-ala => Peptidoglycan polymer (n subunits) + CO2 + Undecaprenyl diphosphate  (cytosol)
   Genes: SQ1_RS12685 or SQ1_RS07525 or SQ1_RS09835

13. undecaprenyl-diphosphatase (UDCPDP), EC 3.6.1.27
   H2O + Undecaprenyl diphosphate => H+ + phosphate + Undecaprenyl phosphate  (cytosol)
   Genes: SQ1_RS15770

14. Teichoic acid glucose substituted export (TECAGE)
   Peptidoglycan polymer (n-1 subunits) + Prenol-45n teichoic acid-glucose substituted <=> glycerol teichoic acid (n=45), linked, glucose substituted + Undecaprenyl phosphate  (cytosol)
   Genes: (SQ1_RS14810 or SQ1_RS15990) and (SQ1_RS14805 or SQ1_RS15995)

15. Teichoic acid unsubstituted export (TECAUE)
   Peptidoglycan polymer (n-1 subunits) + Prenol-45n teichoic acid <=> glycerol teichoic acid (n=45), linked, unsubstituted + Undecaprenyl phosphate  (cytosol)
   Genes: (SQ1_RS14805 or SQ1_RS15995) and (SQ1_RS15990 or SQ1_RS14810)

16. Polyglycerol-phosphate alpha-glucosyltransferase (PGPGT)
   Prenol-45n teichoic acid + 45 UDPglucose <=> 45 H+ + Prenol-45n teichoic acid-glucose substituted + 45 UDP  (cytosol)

17. Ethanolamine ammonia-lyase (ETHAAL), EC 4.3.1.7
   Ethanolamine => Acetaldehyde + Ammonium  (cytosol)
   Genes: SQ1_RS12160 or SQ1_RS12155

18. glucosamine-1-phosphate N-acetyltransferase (G1PACT), EC 2.3.1.157
   Acetyl-CoA + D-Glucosamine 1-phosphate => N-Acetyl-D-glucosamine 1-phosphate + CoA + H+  (cytosol)
   Genes: 1157397.3.102_5_4.peg

19. glutamine synthetase (uaaAgld) (GLNSP1), EC 6.3.1.2
   ATP + Ammonium + Undecaprenyl-diphospho-N-acetylmuramoyl-(N-acetylglucosamine)-L-alanyl-D-glutamyl-L-lysyl-D-alanyl-D-alanine => ADP + H+ + phosphate + Undecaprenyl-diphospho-N-acetylmuramoyl-(N-acetylglucosamine)-L-alanyl-D-glutaminyl-L-lysyl-D-alanyl-D-alanine  (cytosol)
   Genes: SQ1_RS14695

20. Hexadecanoyl(palmitoyl)-glycerol-3-phosphate O-acyltransferase (HDG3PACT)
   Glycerol 3-phosphate + fa6coa,Iso-C16:0 CoA Isohexadecanoyl-CoA <=> 1-hexadecanoyl-sn-glycerol 3-phosphate + CoA  (cytosol)
   Genes: SQ1_RS12215 and SQ1_RS19345

21. isoheptadecanoyl-UDP-glucosyltransferase (monoglucosyl) (IHDUDPMG)
   1,2-Diisoheptadecanoyl-sn-glycerol + UDPglucose <=> H+ + Monoglucosyl-1,2 diisoheptadecanoylglycerol + UDP  (cytosol)

22. isoheptadecanoyl-UDP-glucosyltransferase (diglucosyl) (IHDUDPG)
   Monoglucosyl-1,2 diisoheptadecanoylglycerol + UDPglucose <=> Diglucosyl-1,2 diisoheptadecanoylglycerol + H+ + UDP  (cytosol)

23. isoheptadecanoyl-lipoteichoic acid synthesis (n=24), linked, unsubstituted (TECA1SI17), EC 2.7.8.12
   24 CDPglycerol + Diglucosyl-1,2 diisoheptadecanoylglycerol <=> 24 CMP + 24 H+ + Isoheptadecanoyllipoteichoic acid (n=24), linked, unsubstituted  (cytosol)
   Genes: SQ1_RS16030

24. Isoheptadecanoyl-lipoteichoic acid synthesis n=24 linked glucose substituted (TECA2SI17)
   Isoheptadecanoyllipoteichoic acid (n=24), linked, unsubstituted + 24 UDPglucose <=> 24 H+ + Isoheptadecanoyllipoteichoic acid (n=24), linked, glucose substituted + 24 UDP  (cytosol)

25. Isoheptadecanoyl-lipoteichoic acid synthesis n=24 unlinked D-alanine substituted (TECA3SI17)
   24 D-alanine + 24 ATP + Isoheptadecanoyllipoteichoic acid (n=24), linked, unsubstituted => 24 AMP + 24 H2O + Isoheptadecanoyllipoteichoic acid (n=24), linked, D-alanine substituted + 24 Diphosphate  (cytosol)
   Genes: SQ1_RS17030

26. isoheptadecanoyl-lipoteichoic acid synthesis (n=24), linked, N-acetylglucosamine substituted (TECA5SI17), EC 2.7.8.-
   Isoheptadecanoyllipoteichoic acid (n=24), linked, unsubstituted + 24 UDP-N-acetyl-alpha-D-glucosamine(2-) <=> 24 H+ + Isoheptadecanoyllipoteichoic acid (n=24), linked, N-acetyl-D-glucosamine + 24 UDP  (cytosol)
   Genes: SQ1_RS14870

27. phosphoglucosamine mutase (PGAMT), EC 5.4.2.10
   D-Glucosamine 1-phosphate <=> D-Glucosamine 6-phosphate  (cytosol)
   Genes: 1157397.3.2120_3.peg

28. Stearoyl-glycerol-3-phosphate O-acyltransferase (SGAT)
   Glycerol 3-phosphate + Stearoyl-CoA (n-C18:0CoA) => 1-octadecanoyl-sn-glycerol 3-phosphate + CoA  (cytosol)
   Genes: SQ1_RS19345 and SQ1_RS12215

29. Stearoyl-UDP-glucosyltransferase monoglucosyl (SUDPMGT)
   1,2-Diacyl-sn-glycerol (dioctadecanoyl, n-C18:0) + UDPglucose => H+ + Monoglucosyl-1,2 distearoylglycerol + UDP  (cytosol)

30. Stearoyl-UDP-glucosyltransferase diglucosyl (SUDPDGT)
   Monoglucosyl-1,2 distearoylglycerol + UDPglucose => Diglucosyl-1,2 distearoylglycerol + H+ + UDP  (cytosol)

31. stearoyl-lipoteichoic acid synthesis (n=24), linked, unsubstituted (TECA1S180), EC 2.7.8.12
   24 CDPglycerol + Diglucosyl-1,2 distearoylglycerol <=> 24 CMP + 24 H+ + Stearoyllipoteichoic acid (n=24), linked, unsubstituted  (cytosol)
   Genes: SQ1_RS16030

32. Stearoyl-lipoteichoic acsd synthesis n=24 linked glucose substituted (TECA2S180)
   Stearoyllipoteichoic acid (n=24), linked, unsubstituted + 24 UDPglucose <=> 24 H+ + Stearoyllipoteichoic acid (n=24), linked, glucose substituted + 24 UDP  (cytosol)

33. Stearoyl-lipoteichoic acid synthesis n=24 unlinked D-alanine substituted (TECA3S180)
   24 D-alanine + 24 ATP + Stearoyllipoteichoic acid (n=24), linked, unsubstituted => 24 AMP + 24 H2O + 24 Diphosphate + Stearoyllipoteichoic acid (n=24), linked, D-alanine substituted  (cytosol)
   Genes: SQ1_RS17030

34. stearoyl-lipoteichoic acid synthesis (n=24), linked, N-acetylglucosamine substituted (TECA5S180), EC 2.7.8.-
   Stearoyllipoteichoic acid (n=24), linked, unsubstituted + 24 UDP-N-acetyl-alpha-D-glucosamine(2-) <=> 24 H+ + Stearoyllipoteichoic acid (n=24), linked, N-acetyl-D-glucosamine + 24 UDP  (cytosol)
   Genes: SQ1_RS14870

35. Tetradecanoyl-CoA(myristoyl)-glycerol-3-phosphate O-acyltransferase (TDG3PACT)
   Glycerol 3-phosphate + Tetradecanoyl-CoA (n-C14:0CoA) <=> 1-tetradecanoyl-sn-glycerol 3-phosphate + CoA  (cytosol)
   Genes: SQ1_RS12215 and SQ1_RS19345

36. DTDP-4-Dehydrorhamnose 3, 5-Epimerase (TDPDRE), EC 5.1.3.13
   dTDP-4-dehydro-6-deoxy-alpha-D-glucose(2-) => dTDP-4-dehydro-6-deoxy-L-mannose(2-)  (cytosol)
   Genes: SQ1_RS14845

37. myristoyl-lipoteichoic acid synthesis (n=24), linked, unsubstituted (TECA1S140), EC 2.7.8.12
   24 CDPglycerol + Diglucosyl-1,2 dimyristoylglycerol <=> 24 CMP + 24 H+ + Myristoyllipoteichoic acid (n=24), linked, unsubstituted  (cytosol)
   Genes: SQ1_RS16030

38. Myristoyl-lipoteichoic acid synthesis n=24 unlinked D-alanine substituted (TECA3S140)
   24 D-alanine + 24 ATP + Myristoyllipoteichoic acid (n=24), linked, unsubstituted => 24 AMP + 24 H2O + Myristoyllipoteichoic acid (n=24), linked, D-alanine substituted + 24 Diphosphate  (cytosol)
   Genes: SQ1_RS17030

39. myristoyl-lipoteichoic acid synthesis (n=24), linked, N-acetylglucosamine substituted (TECA5S140), EC 2.7.8.-
   Myristoyllipoteichoic acid (n=24), linked, unsubstituted + 24 UDP-N-acetyl-alpha-D-glucosamine(2-) <=> 24 H+ + Myristoyllipoteichoic acid (n=24), linked, N-acetyl-D-glucosamine + 24 UDP  (cytosol)
   Genes: SQ1_RS14870

40. palmitoyl-lipoteichoic acid synthesis (n=24), linked, unsubstituted (TECA1S160), EC 2.7.8.12
   24 CDPglycerol + Diglucosyl-1,2 dipalmitoylglycerol <=> 24 CMP + 24 H+ + Palmitoyllipoteichoic acid (n=24), linked, unsubstituted  (cytosol)
   Genes: SQ1_RS16030

41. Palmitoyl-lipoteichoic acid synthesis n=24 unlinked D-alanine substituted (TECA3S160)
   24 D-alanine + 24 ATP + Palmitoyllipoteichoic acid (n=24), linked, unsubstituted => 24 AMP + 24 H2O + Palmitoyllipoteichoic acid (n=24), linked, D-alanine substituted + 24 Diphosphate  (cytosol)
   Genes: SQ1_RS17030

42. palmitoyl-lipoteichoic acid synthesis (n=24), linked, N-acetylglucosamine substituted (TECA5S160), EC 2.7.8.-
   Palmitoyllipoteichoic acid (n=24), linked, unsubstituted + 24 UDP-N-acetyl-alpha-D-glucosamine(2-) <=> 24 H+ + Palmitoyllipoteichoic acid (n=24), linked, N-acetyl-D-glucosamine + 24 UDP  (cytosol)
   Genes: SQ1_RS14870

43. anteisopentadecanoyl-lipoteichoic acid synthesis (n=24), linked, unsubstituted (TECA1SAI15), EC 2.7.8.12
   24 CDPglycerol + Diglucosyl-1,2 dianteisopentadecanoylglycerol <=> Anteisopentadecanoyllipoteichoic acid (n=24), linked, unsubstituted + 24 CMP + 24 H+  (cytosol)
   Genes: SQ1_RS16030

44. Anteisopentadecanoyl-lipoteichoic acid synthesis n=24 unlinked D-alanine substituted (TECA3SAI15)
   Anteisopentadecanoyllipoteichoic acid (n=24), linked, unsubstituted + 24 D-alanine + 24 ATP => Anteisopentadecanoyllipoteichoic acid (n=24), linked, D-alanine substituted + 24 AMP + 24 H2O + 24 Diphosphate  (cytosol)
   Genes: SQ1_RS17030

45. anteisopentadecanoyl-lipoteichoic acid synthesis (n=24), linked, N-acetylglucosamine substituted (TECA5SAI15), EC 2.7.8.-
   Anteisopentadecanoyllipoteichoic acid (n=24), linked, unsubstituted + 24 UDP-N-acetyl-alpha-D-glucosamine(2-) <=> Anteisopentadecanoyllipoteichoic acid (n=24), linked, N-acetyl-D-glucosamine + 24 H+ + 24 UDP  (cytosol)
   Genes: SQ1_RS14870

46. anteisoheptadecanoyl-lipoteichoic acid synthesis (n=24), linked, unsubstituted (TECA1SAI17), EC 2.7.8.12
   24 CDPglycerol + Diglucosyl-1,2 dianteisoheptadecanoylglycerol <=> Anteisoheptadecanoyllipoteichoic acid (n=24), linked, unsubstituted + 24 CMP + 24 H+  (cytosol)
   Genes: SQ1_RS16030

47. Anteisoheptadecanoyl-lipoteichoic acid synthesis n=24 linked glucose substituted (TECA2SAI17)
   Anteisoheptadecanoyllipoteichoic acid (n=24), linked, unsubstituted + 24 UDPglucose <=> Anteisoheptadecanoyllipoteichoic acid (n=24), linked, glucose substituted + 24 H+ + 24 UDP  (cytosol)

48. Anteisoheptadecanoyl-lipoteichoic acid synthesis n=24 unlinked D-alanine substituted (TECA3SAI17)
   Anteisoheptadecanoyllipoteichoic acid (n=24), linked, unsubstituted + 24 D-alanine + 24 ATP => Anteisoheptadecanoyllipoteichoic acid (n=24), linked, D-alanine substituted + 24 AMP + 24 H2O + 24 Diphosphate  (cytosol)
   Genes: SQ1_RS17030

49. anteisoheptadecanoyl-lipoteichoic acid synthesis (n=24), linked, N-acetylglucosamine substituted (TECA5SAI17), EC 2.7.8.-
   Anteisoheptadecanoyllipoteichoic acid (n=24), linked, unsubstituted + 24 UDP-N-acetyl-alpha-D-glucosamine(2-) <=> Anteisoheptadecanoyllipoteichoic acid (n=24), linked, N-acetyl-D-glucosamine + 24 H+ + 24 UDP  (cytosol)
   Genes: SQ1_RS14870

50. isotetradecanoyl-lipoteichoic acid synthesis (n=24), linked, unsubstituted (TECA1SI14), EC 2.7.8.12
   24 CDPglycerol + Diglucosyl-1,2 diisotetradecanoylglycerol <=> 24 CMP + 24 H+ + Isotetradecanoyllipoteichoic acid (n=24), linked, unsubstituted  (cytosol)
   Genes: SQ1_RS16030

51. Isotetradecanoyl-lipoteichoic acid synthesis n=24 unlinked D-alanine substituted (TECA3SI14)
   24 D-alanine + 24 ATP + Isotetradecanoyllipoteichoic acid (n=24), linked, unsubstituted => 24 AMP + 24 H2O + Isotetradecanoyllipoteichoic acid (n=24), linked, D-alanine substituted + 24 Diphosphate  (cytosol)
   Genes: SQ1_RS17030

52. isotetradecanoyl-lipoteichoic acid synthesis (n=24), linked, N-acetylglucosamine substituted (TECA5SI14), EC 2.7.8.-
   Isotetradecanoyllipoteichoic acid (n=24), linked, unsubstituted + 24 UDP-N-acetyl-alpha-D-glucosamine(2-) <=> 24 H+ + Isotetradecanoyllipoteichoic acid (n=24), linked, N-acetyl-D-glucosamine + 24 UDP  (cytosol)
   Genes: SQ1_RS14870

53. isopentadecanoyl-lipoteichoic acid synthesis (n=24), linked, unsubstituted (TECA1SI15), EC 2.7.8.12
   24 CDPglycerol + Diglucosyl-1,2 diisopentadecanoylglycerol <=> 24 CMP + 24 H+ + Isopentadecanoyllipoteichoic acid (n=24), linked, unsubstituted  (cytosol)
   Genes: SQ1_RS16030

54. Isopentadecanoyl-lipoteichoic acid synthesis n=24 unlinked D-alanine substituted (TECA3SI15)
   24 D-alanine + 24 ATP + Isopentadecanoyllipoteichoic acid (n=24), linked, unsubstituted => 24 AMP + 24 H2O + Isopentadecanoyllipoteichoic acid (n=24), linked, D-alanine substituted + 24 Diphosphate  (cytosol)
   Genes: SQ1_RS17030

55. isopentadecanoyl-lipoteichoic acid synthesis (n=24), linked, N-acetylglucosamine substituted (TECA5SI15), EC 2.7.8.-
   Isopentadecanoyllipoteichoic acid (n=24), linked, unsubstituted + 24 UDP-N-acetyl-alpha-D-glucosamine(2-) <=> 24 H+ + Isopentadecanoyllipoteichoic acid (n=24), linked, N-acetyl-D-glucosamine + 24 UDP  (cytosol)
   Genes: SQ1_RS14870

56. isohexadecanoyl-lipoteichoic acid synthesis (n=24), linked, unsubstituted (TECA1SI16), EC 2.7.8.12
   24 CDPglycerol + Diglucosyl-1,2 diisohexadecanoylglycerol <=> 24 CMP + 24 H+ + Isohexadecanoyllipoteichoic acid (n=24), linked, unsubstituted  (cytosol)
   Genes: SQ1_RS16030

57. Isohexadecanoyl-lipoteichoic acid synthesis n=24 unlinked D-alanine substituted (TECA3SI16)
   24 D-alanine + 24 ATP + Isohexadecanoyllipoteichoic acid (n=24), linked, unsubstituted => 24 AMP + 24 H2O + Isohexadecanoyllipoteichoic acid (n=24), linked, D-alanine substituted + 24 Diphosphate  (cytosol)
   Genes: SQ1_RS17030

58. isohexadecanoyl-lipoteichoic acid synthesis (n=24), linked, N-acetylglucosamine substituted (TECA5SI16), EC 2.7.8.-
   Isohexadecanoyllipoteichoic acid (n=24), linked, unsubstituted + 24 UDP-N-acetyl-alpha-D-glucosamine(2-) <=> 24 H+ + Isohexadecanoyllipoteichoic acid (n=24), linked, N-acetyl-D-glucosamine + 24 UDP  (cytosol)
   Genes: SQ1_RS14870

59. UDP-N-acetylenolpyruvoylglucosamine reductase (UAPGR), EC 1.1.1.158
   H+ + NADPH + UDP-N-acetyl-3-O-(1-carboxyvinyl)-D-glucosamine => NADP+ + UDP-N-acetylmuramate  (cytosol)
   Genes: SQ1_RS16970

60. UDP-N-acetylmuramoyl-L-alanine synthetase (UAMAS), EC 6.3.2.8
   L-alanine + ATP + UDP-N-acetylmuramate => ADP + H+ + phosphate + UDP-N-acetylmuramoyl-L-alanine  (cytosol)
   Genes: SQ1_RS13470

61. UDP-N-acetylmuramoyl-L-alanyl-D-glutamate synthetase (UAMAGS), EC 6.3.2.9
   ATP + D-Glutamate + UDP-N-acetylmuramoyl-L-alanine => ADP + H+ + phosphate + UDP-N-acetylmuramoyl-L-alanyl-D-glutamate  (cytosol)
   Genes: SQ1_RS09000

62. UDP-N-acetylmuramoyl-L-alanyl-D-glutamyl-meso-2,6-diaminopimelate synthetase (UAAGDS), EC 6.3.2.13
   meso-2,6-Diaminoheptanedioate + ATP + UDP-N-acetylmuramoyl-L-alanyl-D-glutamate => ADP + H+ + phosphate + UDP-N-acetylmuramoyl-L-alanyl-D-gamma-glutamyl-meso-2,6-diaminopimelate  (cytosol)

63. UDP-N-acetylmuramoyl-L-alanyl-D-glutamyl-meso-2,6-diaminopimeloyl-D-alanyl-D-alanine synthetase (UGMDDS), EC 6.3.2.15
   D-Alanyl-D-alanine + ATP + UDP-N-acetylmuramoyl-L-alanyl-D-gamma-glutamyl-meso-2,6-diaminopimelate => ADP + H+ + phosphate + UDP-N-acetylmuramoyl-L-alanyl-D-glutamyl-meso-2,6-diaminopimeloyl-D-alanyl-D-alanine  (cytosol)

64. Undecaprenyl diphosphate synthase (UDCPDPS), EC 2.5.1.31
   Farnesyl diphosphate + 8 Isopentenyl diphosphate => 8 Diphosphate + Undecaprenyl diphosphate  (cytosol)
   Genes: SQ1_RS16040